A KEGG organism pathway
Organism: Enterococcus faecalis V583 (Prokaryotes > Bacteria > Bacilli > Enterococcus)
Projected from a reference pathway through KEGG orthologs, so not all of it need apply to this organism.

Reaction sequence 1:
Step 1: L-Serine <=> O-Acetyl-L-serine. L-Serine + Acetyl-CoA <=> O-Acetyl-L-serine + CoA (R00586, EC 2.3.1.30). Catalysed by serine O-acetyltransferase: cysE (EF0044).
Step 2: O-Acetyl-L-serine + Hydrogen sulfide => L-Cysteine. O-Acetyl-L-serine + Hydrogen sulfide <=> L-Cysteine + Acetate (R00897, EC 2.5.1.47). Catalysed by cysteine synthase: EF0289, cysK (EF1584).

Reaction sequence 2 (genes listed for only part of it):
Step 1: L-Aspartate => 4-Phospho-L-aspartate. ATP + L-Aspartate <=> ADP + 4-Phospho-L-aspartate (R00480, EC 2.7.2.4). Catalysed by aspartate kinase: EF0368.
Step 2: 4-Phospho-L-aspartate => L-Aspartate 4-semialdehyde. L-Aspartate 4-semialdehyde + Orthophosphate + NADP+ <=> 4-Phospho-L-aspartate + NADPH + H+ (R02291, EC 1.2.1.11). Catalysed by aspartate-semialdehyde dehydrogenase: asd (EF1183).
Step 3: L-Aspartate 4-semialdehyde <=> L-Homoserine. L-Homoserine + NAD+ <=> L-Aspartate 4-semialdehyde + NADH + H+ (R01773, EC 1.1.1.3). Catalysed by homoserine dehydrogenase: hom (EF2422). Alternatively: L-Homoserine + NADP+ <=> L-Aspartate 4-semialdehyde + NADPH + H+ (R01775, EC 1.1.1.3). Catalysed by homoserine dehydrogenase: hom.
Step 4: L-Homoserine <=> O-Succinyl-L-homoserine. Reaction R01777. No gene is listed for this step.
Step 5: O-Succinyl-L-homoserine => L-Cystathionine. Reaction R03260. No gene is listed for this step.
Step 6: From the product of step 3: L-Homoserine => O-Phospho-L-homoserine. ATP + L-Homoserine <=> ADP + O-Phospho-L-homoserine (R01771, EC 2.7.1.39). Catalysed by homoserine kinase: thrB (EF2420).
Step 7: O-Phospho-L-homoserine => L-Cystathionine. Reaction R13363. No gene is listed for this step.
Step 8: L-Cystathionine => L-Homocysteine. L-Cystathionine + H2O <=> L-Homocysteine + Ammonia + Pyruvate (R01286, EC 4.4.1.13). Catalysed by cysteine-S-conjugate beta-lyase: metC (EF0290); cysteine-S-conjugate beta-lyase: EF0029, EF2895.
Step 9: L-Homocysteine => L-Methionine. Reaction R00946 or R04405. No gene is listed for this step.

Reaction sequence 3 (genes listed for only part of it):
Step 1: L-Methionine => S-Adenosyl-L-methionine. Orthophosphate + Diphosphate + S-Adenosyl-L-methionine <=> ATP + L-Methionine + H2O (R00177, EC 2.5.1.6). Catalysed by S-adenosylmethionine synthetase: metK (EF0784).
Step 2: S-Adenosyl-L-methionine => S-Adenosyl-L-homocysteine. Reaction R10404. No gene is listed for this step.
Step 3: S-Adenosyl-L-homocysteine => S-Ribosyl-L-homocysteine. S-Adenosyl-L-homocysteine + H2O <=> S-Ribosyl-L-homocysteine + Adenine (R00194, EC 3.2.2.9). Catalysed by adenosylhomocysteine nucleosidase: EF1031, pfs (EF2694).
Step 4: S-Ribosyl-L-homocysteine => L-Homocysteine. S-Ribosyl-L-homocysteine <=> (S)-4,5-Dihydroxypentane-2,3-dione + L-Homocysteine (R01291, EC 4.4.1.21). Catalysed by S-ribosylhomocysteine lyase: luxS (EF1182).
Step 5: L-Homocysteine => L-Cystathionine. Reaction R10305. No gene is listed for this step.
Step 6: L-Cystathionine <=> L-Cysteine. Reaction R01001. No gene is listed for this step.

Further reactions:
- 5'-Methylthioadenosine => 5-Methylthio-D-ribose. 5'-Methylthioadenosine + H2O <=> Adenine + 5-Methylthio-D-ribose (R01401, EC 3.2.2.9). Catalysed by adenosylhomocysteine nucleosidase: EF1031, pfs.
- S-Adenosyl-L-methionine => S-Adenosyl-L-homocysteine. S-Adenosyl-L-methionine + DNA cytosine <=> S-Adenosyl-L-homocysteine + 5-Methylcytosine in DNA (R04858, EC 2.1.1.37). Catalysed by DNA (cytosine-5)-methyltransferase 1: EF2340.
- 5'-Methylthioadenosine => 5'-S-Methyl-5'-thioinosine. 5'-Methylthioadenosine + H2O <=> 5'-S-Methyl-5'-thioinosine + Ammonia (R09660, EC 3.5.4.31). Catalysed by 5-methylthioadenosine/S-adenosylhomocysteine deaminase: EF1223.
- S-Inosyl-L-homocysteine => S-Adenosyl-L-homocysteine. S-Adenosyl-L-homocysteine + H2O <=> S-Inosyl-L-homocysteine + Ammonia (R00193, EC 3.5.4.28). Catalysed by 5-methylthioadenosine/S-adenosylhomocysteine deaminase: EF1223.
- 2-Oxobutanoate <=> (S)-2-Aminobutanoate. (S)-2-Aminobutanoate + 2-Oxoglutarate <=> 2-Oxobutanoate + L-Glutamate (R10991, EC 2.6.1.42). Catalysed by branched-chain amino acid aminotransferase: ilvE (EF1793).
- L-Cysteine <=> Pyruvate. L-Cysteine + H2O <=> Hydrogen sulfide + Pyruvate + Ammonia (R00782, EC 4.4.1.13). Catalysed by cysteine-S-conjugate beta-lyase: metC; cysteine-S-conjugate beta-lyase: EF0029, EF2895.
- 3-Sulfino-L-alanine <=> L-Alanine + Sulfur dioxide (R00863, EC 4.1.1.12). Catalysed by aspartate 4-decarboxylase: EF1037.
- Mercaptopyruvate => 3-Mercaptolactate. 3-Mercaptolactate + NAD+ <=> Mercaptopyruvate + NADH + H+ (R03104, EC 1.1.1.27). Catalysed by L-lactate dehydrogenase: ldh-1 (EF0255), ldh-2 (EF0641).
- L-Cystine => Thiocysteine. L-Cystine + H2O <=> Pyruvate + Ammonia + Thiocysteine (R02408, EC 4.4.1.13). Catalysed by cysteine-S-conjugate beta-lyase: metC; cysteine-S-conjugate beta-lyase: EF0029, EF2895.
- L-Serine => Dehydroalanine. L-Serine <=> Dehydroalanine + H2O (R00590, EC 4.3.1.17). Catalysed by L-serine dehydratase: sdhB-1 (EF0098), sdhA-1 (EF0099), sdhB-2 (EF2721), sdhA-2 (EF2722).
- O-Phospho-L-serine => L-Cysteine. O-Phospho-L-serine + Hydrogen sulfide <=> L-Cysteine + Orthophosphate (R07274, EC 2.5.1.47). Catalysed by cysteine synthase: EF0289, cysK.
- L-Methionine S-oxide => L-Methionine. L-Methionine + Thioredoxin disulfide + H2O <=> L-Methionine S-oxide + Thioredoxin (R02025, EC 1.8.4.14). Catalysed by L-methionine (R)-S-oxide reductase: EF1063.

The pathway described above: Cysteine and methionine metabolism - Enterococcus faecalis V583
KEGG pathway efa00270
Class: Metabolism > Amino acid metabolism

Cysteine and methionine are sulfur-containing amino acids. Cysteine is synthesized from serine through different pathways in different organism groups. In bacteria and plants, cysteine is converted from serine (via acetylserine) by transfer of hydrogen sulfide. In animals, methionine-derived homocysteine is used as sulfur source and its condensation product with serine (cystathionine) is converted to cysteine. Cysteine is metabolized to pyruvate in multiple routes. Methionine is an essential amino acid, which animals cannot synthesize. In bacteria and plants, methionine is synthesized from aspartate. S-Adenosylmethionine (SAM), synthesized from methionine and ATP, is a methyl group donor in many important transfer reactions including DNA methylation for regulation of gene expression. SAM may also be used to regenerate methionine in the methionine salvage pathway.

Modules complete in this genome:
- Cysteine biosynthesis, serine => cysteine (M00021)
